Glutathione metabolism in Faucicola osloensis
Subsystem of KBase model GCF_001553955.1, a genome-scale metabolic model of Faucicola osloensis. It holds 4 reactions and 7 genes.
The model file names no subsystems; reactions are grouped by the subsystem or pathway that their identifiers have in BiGG, VMH, KEGG or MetaCyc, so a group may be only a fragment of its pathway.

1. L-cysteinylglycine dipeptidase (rxn00650_c0), EC 3.4.11.1, 3.4.11.2, 3.4.11.23
   H2O + Cys-Gly <-> Glycine + L-Cysteine  (cytosol)
   Genes: map [AXE82_RS05415] or AXE82_RS06850 or pepN [AXE82_RS02385] or AXE82_RS09730

2. gamma-L-Glutamyl-L-cysteine:glycine ligase (ADP-forming) (rxn00351_c0), EC 6.3.2.3
   ATP + Glycine + gamma-Glutamylcysteine -> ADP + Phosphate + GSH + H+  (cytosol)
   Genes: gshB [AXE82_RS05745]

3. glutathione:NADP+ oxidoreductase (rxn00086_c0), EC 1.6.4.2, 1.8.1.7
   NADP + 2 GSH <-> NADPH + H+ + Oxidized glutathione  (cytosol)
   Genes: gorA [AXE82_RS03340]

4. L-Glutamate:L-cysteine gamma-ligase (ADP-forming) (rxn00646_c0), EC 6.3.2.2
   ATP + L-Glutamate + L-Cysteine -> ADP + Phosphate + H+ + gamma-Glutamylcysteine  (cytosol)
   Genes: gshA [AXE82_RS07110]

Genes: gshB, gshA, map, AXE82_RS06850, pepN, AXE82_RS09730, gorA